Gut microbiome atlas model msp_1040c: Ubiquinone and other terpenoid-quinone biosynthesis
Organism: Colibacter massiliensis (metagenomic species pangenome msp_1040c)
10 reactions.
The model file names no subsystems; reactions are grouped by the subsystem or pathway that their identifiers have in BiGG, VMH, KEGG or MetaCyc, so a group may be only a fragment of its pathway.

1. L-Tyrosine:2-oxoglutarate aminotransferase (rxn00527), EC 2.6.1.1, 2.6.1.1, 2.6.1.9, 2.6.1.5, 2.6.1.57, 2.6.1.9
   2-Oxoglutarate + L-Tyrosine ⇌ L-Glutamate + p-hydroxyphenylpyruvate  (cytosol)

2. 2-octaprenyl-6-hydroxyphenol methylase (rxn03395), EC 2.1.1.64
   S-Adenosyl-L-methionine + 2-Octaprenyl-6-hydroxyphenol → S-Adenosyl-homocysteine + H+ + 2-Octaprenyl-6-methoxyphenol  (cytosol)

3. 3-demethylubiquinone-9 3-o-methyltransferase (rxn11946), EC 2.1.1.64
   S-Adenosyl-L-methionine + 2-Octaprenyl-3-methyl-5-hydroxy-6-methoxy-1,4-benzoquinone ⇌ S-Adenosyl-homocysteine + Ubiquinone-8  (cytosol)

4. S-adenosyl-L-methionine:3-polyprenylcatechol 1-O-methyltransferase (rxn14029), EC 2.1.1.-
   S-Adenosyl-L-methionine + 3-Polyprenylcatechol ⇌ S-Adenosyl-homocysteine + 2-Polyprenyl-6-methoxyphenol  (cytosol)

5. rxn03397, EC 2.1.1.-
   S-Adenosyl-L-methionine + 2-Octaprenyl-6-methoxy-1,4-benzoquinone → S-Adenosyl-homocysteine + H+ + 2-Octaprenyl-3-methyl-6-methoxy-1,4-benzoquinone  (cytosol)

6. rxn04674, EC 2.1.1.-
   S-Adenosyl-L-methionine + Demethylphylloquinone → S-Adenosyl-homocysteine + H+ + Vitamin K1  (cytosol)

7. S-adenosyl-L-methionine:gamma-tocopherol 5-O-methyltransferase (rxn05004), EC 2.1.1.95
   S-Adenosyl-L-methionine + gamma-Tocopherol → S-Adenosyl-homocysteine + H+ + Vitamin E  (cytosol)

8. s-adenosylmethione:2-demethylmenaquinol methyltransferase (rxn06831), EC 2.1.1.-
   S-Adenosyl-L-methionine + H+ + 2dmmq7 → S-Adenosyl-homocysteine + mql7  (cytosol)

9. rxn07335, EC 2.1.1.95
   S-Adenosyl-L-methionine + delta-Tocopherol → S-Adenosyl-homocysteine + H+ + beta-Tocopherol  (cytosol)

10. 2-succinyl-6-hydroxy-2,4-cyclohexadiene-1-carboxylate synthase (rxn11703), EC 4.2.99.20
   2-Succinyl-5-enolpyruvyl-6-hydroxy-3-cyclohexene-1-carboxylate → Pyruvate + SHCHC  (cytosol)